Microbial metabolism in diverse environments - Nocardioides sp. L-11A (part 2 of 3)
KEGG pathway nocd01120
Organism: Nocardioides sp. L-11A (Prokaryotes > Bacteria > Actinomycetota > Nocardioides)
Genes are placed on KEGG's reference pathway by orthology. The organism may not use every step.

Phenylacetate degradation, phenylaxetate => acetyl-CoA/succinyl-CoA (module M00878, partly present)
Step 8: (3S)-3-Hydroxyadipyl-CoA <=> 3-Oxoadipyl-CoA. (3S)-3-Hydroxyadipyl-CoA + NAD+ <=> 3-Oxoadipyl-CoA + NADH + H+ (R06941, EC 1.1.1.157, 1.1.1.35). Catalysed by 3-hydroxybutyryl-CoA dehydrogenase: QJ852_03015, QJ852_16920; 3-hydroxyacyl-CoA dehydrogenase / enoyl-CoA hydratase / 3-hydroxybutyryl-CoA epimerase: QJ852_00805.
Step 9: 3-Oxoadipyl-CoA <=> Succinyl-CoA. Succinyl-CoA + Acetyl-CoA <=> CoA + 3-Oxoadipyl-CoA (R00829, EC 2.3.1.16). Catalysed by acetyl-CoA acyltransferase: QJ852_00540, QJ852_00670, QJ852_05010, QJ852_13120, QJ852_14450.

Methylcitrate cycle (module M00982, partly present)
Step 1: Oxaloacetate + Propanoyl-CoA <=> 2-Methylcitrate. Reaction R00931. No gene is listed for this step.
Step 2: 2-Methylcitrate <=> 2-Methyl-trans-aconitate. Reaction R11263. No gene is listed for this step.
Step 3: 2-Methyl-trans-aconitate <=> (Z)-But-2-ene-1,2,3-tricarboxylate. Reaction R11264. No gene is listed for this step.
Alternative to steps 2-3: 2-Methylcitrate <=> (Z)-But-2-ene-1,2,3-tricarboxylate. 2-Methylcitrate <=> (Z)-But-2-ene-1,2,3-tricarboxylate + H2O (R04424, EC 4.2.1.79). Catalysed by 2-methylcitrate dehydratase: QJ852_21915.
Step 4: (Z)-But-2-ene-1,2,3-tricarboxylate <=> (2S,3R)-3-Hydroxybutane-1,2,3-tricarboxylate. (2S,3R)-3-Hydroxybutane-1,2,3-tricarboxylate <=> (Z)-But-2-ene-1,2,3-tricarboxylate + H2O (R04425, EC 4.2.1.99). Catalysed by aconitate hydratase A / 2-methylisocitrate dehydratase: QJ852_15425.
Step 5: (2S,3R)-3-Hydroxybutane-1,2,3-tricarboxylate <=> Succinate. Reaction R00409. No gene is listed for this step.
Step 6: Succinate <=> Fumarate. Reaction R02164 (QJ852_20265, QJ852_20270), as in step 6 of module M00173.
Step 7: Fumarate <=> (S)-Malate. Reaction R01082 (QJ852_21080, QJ852_21105), as in step 5 of module M00173.
Step 8: (S)-Malate <=> Oxaloacetate. Reaction R00342 (QJ852_20375), as in step 4 of module M00173.

Assimilatory sulfate reduction, sulfate => H2S (module M00176, partly present)
Step 1: Sulfate <=> Adenylyl sulfate. ATP + Sulfate <=> Diphosphate + Adenylyl sulfate (R00529, EC 2.7.7.4). Catalysed by sulfate adenylyltransferase subunit 1: QJ852_04690; sulfate adenylyltransferase subunit 2: cysD (QJ852_04695).
Step 2: Adenylyl sulfate <=> 3'-Phosphoadenylyl sulfate. Reaction R00509. No gene is listed for this step.
Step 3: 3'-Phosphoadenylyl sulfate <=> Sulfite. Thioredoxin + 3'-Phosphoadenylyl sulfate <=> Thioredoxin disulfide + Sulfite + Adenosine 3',5'-bisphosphate (R02021, EC 1.8.4.8). Catalysed by phosphoadenosine phosphosulfate reductase: QJ852_12770.
Step 4: Sulfite <=> Hydrogen sulfide. Hydrogen sulfide + 6 Oxidized ferredoxin + 3 H2O <=> Sulfite + 6 Reduced ferredoxin + 6 H+ (R00859, EC 1.8.7.1). Catalysed by sulfite reductase (ferredoxin): QJ852_12775.

Dissimilatory nitrate reduction, nitrate => ammonia (module M00530, partly present)
Step 1: Nitrate <=> Nitrite. Nitrite + Acceptor + H2O <=> Nitrate + Reduced acceptor (R00798, EC 1.7.99.-). Catalysed by nitrate reductase / nitrite oxidoreductase, alpha subunit: QJ852_07600; nitrate reductase / nitrite oxidoreductase, beta subunit: narH (QJ852_07605); nitrate reductase gamma subunit: narI (QJ852_07615). Alternatively: Nitrate + Hydroquinone <=> Nitrite + Quinone + H2O (R09497, EC 1.7.5.1). Catalysed by nitrate reductase / nitrite oxidoreductase, alpha subunit: QJ852_07600; nitrate reductase / nitrite oxidoreductase, beta subunit: narH; nitrate reductase gamma subunit: narI.
Step 2: Nitrite <=> Ammonia. Ammonia + 3 NAD+ + 2 H2O <=> Nitrite + 3 NADH + 3 H+ (R00787, EC 1.7.1.4). Catalysed by nitrite reductase [NAD(P)H] large subunit: QJ852_01460.

Catechol ortho-cleavage, catechol => 3-oxoadipate (module M00568, partly present)
Step 1: Catechol <=> cis,cis-Muconate. Catechol + Oxygen <=> cis,cis-Muconate (R00817, EC 1.13.11.1). Catalysed by catechol 1,2-dioxygenase: catA (QJ852_21290).
Step 2: cis,cis-Muconate <=> (S)-5-Oxo-2,5-dihydrofuran-2-acetate. Reaction R06989. No gene is listed for this step.
Step 3: (S)-5-Oxo-2,5-dihydrofuran-2-acetate <=> 2-Oxo-2,3-dihydrofuran-5-acetate (R06990, EC 5.3.3.4). Catalysed by muconolactone D-isomerase: catC (QJ852_21295).
Step 4: 2-Oxo-2,3-dihydrofuran-5-acetate <=> 3-Oxoadipate. 2-Oxo-2,3-dihydrofuran-5-acetate + H2O <=> 3-Oxoadipate (R02991, EC 3.1.1.24). Catalysed by 3-oxoadipate enol-lactonase: QJ852_08975; 3-oxoadipate enol-lactonase / 4-carboxymuconolactone decarboxylase: QJ852_17635, QJ852_21300.

Further reactions
Acetyl-CoA <=> Malonyl-CoA. ATP + Acetyl-CoA + HCO3- <=> ADP + Orthophosphate + Malonyl-CoA (R00742, EC 6.4.1.2). Catalysed by acetyl-CoA carboxylase, biotin carboxylase subunit: QJ852_12130; acetyl-CoA/propionyl-CoA/long-chain acyl-CoA carboxylase, biotin carboxylase, biotin carboxyl carrier protein: QJ852_02020.
3-Hydroxypropionyl-CoA <=> Propenoyl-CoA. 3-Hydroxypropionyl-CoA <=> Propenoyl-CoA + H2O (R03045, EC 4.2.1.17). Catalysed by enoyl-CoA hydratase: QJ852_10380, QJ852_18405, QJ852_21510; 3-hydroxyacyl-CoA dehydrogenase / enoyl-CoA hydratase / 3-hydroxybutyryl-CoA epimerase: QJ852_00805.
(3S)-Citramalyl-CoA <=> Acetyl-CoA + Pyruvate (R00237, EC 4.1.3.25). Catalysed by malyl-CoA/(S)-citramalyl-CoA lyase: QJ852_03600.
L-Lysine <=> D-Lysine (R00460, EC 5.1.1.10). Catalysed by amino-acid racemase: QJ852_21820.
Glycine <=> L-Serine. 5,10-Methylenetetrahydrofolate + Glycine + H2O <=> Tetrahydrofolate + L-Serine (R00945, EC 2.1.2.1). Catalysed by glycine hydroxymethyltransferase: glyA (QJ852_10645), glyA (QJ852_11970), QJ852_12780.
D-Glycerate <=> 2-Phospho-D-glycerate. D-Glycerate + ATP <=> 2-Phospho-D-glycerate + ADP (R08572, EC 2.7.1.165). Catalysed by glycerate 2-kinase: QJ852_16495.
2-Phospho-D-glycerate <=> Phosphoenolpyruvate. 2-Phospho-D-glycerate <=> Phosphoenolpyruvate + H2O (R00658, EC 4.2.1.11). Catalysed by enolase 1/2/3: eno (QJ852_18975).
4-Methylbenzyl alcohol <=> p-Tolualdehyde. 4-Methylbenzyl alcohol + NAD+ <=> p-Tolualdehyde + NADH + H+ (R05282, EC 1.1.1.90). Catalysed by aryl-alcohol dehydrogenase: QJ852_16485.
2-Methylbenzyl alcohol <=> 2-Methylbenzaldehyde. 2-Methylbenzyl alcohol + NAD+ <=> 2-Methylbenzaldehyde + NADH + H+ (R05348, EC 1.1.1.90). Catalysed by aryl-alcohol dehydrogenase: QJ852_16485.
3-Methylbenzyl alcohol <=> 3-Methylbenzaldehyde. 3-Methylbenzyl alcohol + NAD+ <=> 3-Methylbenzaldehyde + NADH + H+ (R05347, EC 1.1.1.90). Catalysed by aryl-alcohol dehydrogenase: QJ852_16485.
5,10-Methylenetetrahydromethanopterin <=> 5-Methyl-5,6,7,8-tetrahydromethanopterin. 5,10-Methylenetetrahydromethanopterin + Reduced coenzyme F420 <=> 5-Methyl-5,6,7,8-tetrahydromethanopterin + Coenzyme F420 (R04464, EC 1.5.98.2). Catalysed by 5,10-methylenetetrahydromethanopterin reductase: QJ852_01745, QJ852_01820, QJ852_03535, QJ852_06915, QJ852_20170.
6-Hydroxypseudooxynicotine <=> 2,6-Dihydroxypseudooxynicotine. 6-Hydroxypseudooxynicotine + Acceptor + H2O <=> 2,6-Dihydroxypseudooxynicotine + Reduced acceptor (R07514, EC 1.5.99.14). Catalysed by 6-hydroxypseudooxynicotine dehydrogenase subunit gamma: QJ852_27085.
Acetate <=> Acetyl-CoA. ATP + Acetate + CoA <=> AMP + Diphosphate + Acetyl-CoA (R00235, EC 6.2.1.1). Catalysed by acetyl-CoA synthetase: acs (QJ852_01285), QJ852_03010, acs (QJ852_22045).
10-Formyltetrahydrofolate <=> 5,10-Methenyltetrahydrofolate. 5,10-Methenyltetrahydrofolate + H2O <=> 10-Formyltetrahydrofolate + H+ (R01655, EC 3.5.4.9). Catalysed by methylenetetrahydrofolate dehydrogenase (NADP+) / methenyltetrahydrofolate cyclohydrolase: QJ852_20385, QJ852_21735.
5,10-Methenyltetrahydrofolate <=> 5,10-Methylenetetrahydrofolate. 5,10-Methylenetetrahydrofolate + NADP+ <=> 5,10-Methenyltetrahydrofolate + NADPH (R01220, EC 1.5.1.5). Catalysed by methylenetetrahydrofolate dehydrogenase (NADP+) / methenyltetrahydrofolate cyclohydrolase: QJ852_20385, QJ852_21735.
5,10-Methylenetetrahydrofolate <=> 5-Methyltetrahydrofolate. 5-Methyltetrahydrofolate + NAD+ <=> 5,10-Methylenetetrahydrofolate + NADH + H+ (R07168, EC 1.5.1.54). Catalysed by methylenetetrahydrofolate reductase (NADH): metF (QJ852_16130).
Maleic acid <=> Fumarate (R01087, EC 5.2.1.1). Catalysed by maleate isomerase: QJ852_00205.
(2R)-3-Sulfolactate <=> 3-Sulfopyruvate. (2R)-3-Sulfolactate + NAD+ <=> 3-Sulfopyruvate + NADH + H+ (R07136, EC 1.1.1.37). Catalysed by malate dehydrogenase: QJ852_20375.
L-Aspartate <=> 4-Phospho-L-aspartate. ATP + L-Aspartate <=> ADP + 4-Phospho-L-aspartate (R00480, EC 2.7.2.4). Catalysed by aspartate kinase: QJ852_24365.
4-Phospho-L-aspartate <=> L-Aspartate 4-semialdehyde. L-Aspartate 4-semialdehyde + Orthophosphate + NADP+ <=> 4-Phospho-L-aspartate + NADPH + H+ (R02291, EC 1.2.1.11). Catalysed by aspartate-semialdehyde dehydrogenase: QJ852_24360.
p-Cumate <=> cis-2,3-Dihydroxy-2,3-dihydro-p-cumate. p-Cumate + Oxygen + NADH + H+ <=> cis-2,3-Dihydroxy-2,3-dihydro-p-cumate + NAD+ (R05247, EC 1.14.12.25). Catalysed by p-cumate 2,3-dioxygenase subunit alpha: QJ852_02480; p-cumate 2,3-dioxygenase subunit beta: QJ852_02485.
2,3-Dihydroxy-p-cumate <=> 2-Hydroxy-3-carboxy-6-oxo-7-methylocta-2,4-dienoate. 2,3-Dihydroxy-p-cumate + Oxygen <=> 2-Hydroxy-3-carboxy-6-oxo-7-methylocta-2,4-dienoate (R05248, EC 1.13.11.-). Catalysed by 2,3-dihydroxy-p-cumate/2,3-dihydroxybenzoate 3,4-dioxygenase: QJ852_02490.
3-Oxopropanoate <=> Acetyl-CoA. 3-Oxopropanoate + CoA + NAD+ <=> Acetyl-CoA + CO2 + NADH + H+ (R00705, EC 1.2.1.18, 1.2.1.27). Catalysed by malonate-semialdehyde dehydrogenase (acetylating) / methylmalonate-semialdehyde dehydrogenase: QJ852_25645.
3-Oxopropanoate <=> Acetyl-CoA. 3-Oxopropanoate + CoA + NADP+ <=> Acetyl-CoA + CO2 + NADPH + H+ (R00706, EC 1.2.1.18). Catalysed by malonate-semialdehyde dehydrogenase (acetylating) / methylmalonate-semialdehyde dehydrogenase: QJ852_25645.
D-Fructose 6-phosphate <=> D-Fructose 1,6-bisphosphate. ATP + D-Fructose 6-phosphate <=> ADP + D-Fructose 1,6-bisphosphate (R00756, EC 2.7.1.11). Catalysed by ATP-dependent phosphofructokinase / diphosphate-dependent phosphofructokinase: QJ852_16190.
Benzyl alcohol <=> Benzaldehyde. Benzyl alcohol + NAD+ <=> Benzaldehyde + NADH + H+ (R01763, EC 1.1.1.90). Catalysed by aryl-alcohol dehydrogenase: QJ852_16485.
Nitrite <=> Ammonia. Ammonia + 3 NADP+ + 2 H2O <=> Nitrite + 3 NADPH + 3 H+ (R00789, EC 1.7.1.4). Catalysed by nitrite reductase [NAD(P)H] large subunit: QJ852_01460.
Thiosulfate <=> Tetrathionate. 2 Thiosulfate + Decylubiquinone <=> Tetrathionate + Decylubiquinol (R07177, EC 1.8.5.2). Catalysed by thiosulfate dehydrogenase (quinone) large subunit: QJ852_24960.
Acetaldehyde <=> Acetate. Acetaldehyde + NAD+ + H2O <=> Acetate + NADH + H+ (R00710, EC 1.2.1.3). Catalysed by aldehyde dehydrogenase (NAD+): QJ852_02565, QJ852_04170, QJ852_04855, QJ852_07745, QJ852_12365, QJ852_20640, QJ852_22450.
Acetate <=> Acetyl-CoA. ATP + Acetate + CoA <=> ADP + Acetyl-CoA + Orthophosphate (R00229, EC 6.2.1.13). Catalysed by acetate---CoA ligase (ADP-forming): QJ852_16895, QJ852_21720.
Acetaldehyde <=> Acetate. Acetaldehyde + NADP+ + H2O <=> Acetate + NADPH + H+ (R00711, EC 1.2.1.-). Catalysed by aldehyde dehydrogenase: QJ852_02685.
Glycolate <=> Glyoxylate. Glycolate + Oxygen <=> Glyoxylate + Hydrogen peroxide (R00475, EC 1.1.3.15). Catalysed by glycolate dehydrogenase FAD-linked subunit: QJ852_11210.
Glycolate <=> Glyoxylate. Glycolate + Acceptor <=> Glyoxylate + Reduced acceptor (R00476, EC 1.1.99.14). Catalysed by glycolate dehydrogenase FAD-linked subunit: QJ852_11210.
Succinate + 2-Hydroxy-2,4-pentadienoate <=> 2-Hydroxy-6-oxonona-2,4-diene-1,9-dioate. 2-Hydroxy-2,4-pentadienoate + Succinate <=> 2-Hydroxy-6-oxonona-2,4-diene-1,9-dioate + H2O (R02603, EC 3.7.1.14). Catalysed by 2-hydroxy-6-oxonona-2,4-dienedioate hydrolase: QJ852_18040.
Succinate <=> Succinyl-CoA. Succinyl-CoA + Acetate <=> Acetyl-CoA + Succinate (R10343, EC 2.8.3.18). Catalysed by succinyl-CoA:acetate CoA-transferase: QJ852_16670.
Fumarate + Acetoacetate <=> 4-Fumarylacetoacetate. Acetoacetate + Fumarate <=> 4-Fumarylacetoacetate + H2O (R01364, EC 3.7.1.2). Catalysed by fumarylacetoacetase: fahA (QJ852_08165).
(S)-Malate <=> Glyoxylate. (S)-Malate + CoA <=> Acetyl-CoA + H2O + Glyoxylate (R00472, EC 2.3.3.9). Catalysed by malate synthase: QJ852_23095.
Pyruvate <=> Phosphoenolpyruvate. ATP + Pyruvate <=> ADP + Phosphoenolpyruvate (R00200, EC 2.7.1.40). Catalysed by pyruvate kinase: pyk (QJ852_15810).
Phosphoenolpyruvate <=> Enolpyruvoyl-2-diphospho-5'-guanosine. Phosphoenolpyruvate + GTP <=> Enolpyruvoyl-2-diphospho-5'-guanosine + Diphosphate (R12646, EC 2.7.7.105). Catalysed by 2-phospho-L-lactate/phosphoenolpyruvate guanylyltransferase: cofC.
Enolpyruvoyl-2-diphospho-5'-guanosine + 7,8-Didemethyl-8-hydroxy-5-deazariboflavin <=> Dehydro coenzyme F420-0. Enolpyruvoyl-2-diphospho-5'-guanosine + 7,8-Didemethyl-8-hydroxy-5-deazariboflavin <=> GMP + Dehydro coenzyme F420-0 (R12648, EC 2.7.8.28). Catalysed by LPPG:FO 2-phospho-L-lactate transferase: cofD.
Dehydro coenzyme F420-0 <=> Coenzyme F420-0. Coenzyme F420-0 + FMN <=> Dehydro coenzyme F420-0 + Reduced FMN (R12720, EC 1.3.8.17). Catalysed by dehydro coenzyme F420 reductase / coenzyme F420-0:L-glutamate ligase / coenzyme F420-1:gamma-L-glutamate ligase: cofE.
Pyruvate <=> Acetyl-CoA. Pyruvate + CoA + NAD+ <=> Acetyl-CoA + CO2 + NADH + H+ (R00209, EC 1.2.1.104). Catalysed by pyruvate dehydrogenase E1 component: aceE (QJ852_02310), QJ852_10370, aceE (QJ852_11370); dihydrolipoyl dehydrogenase: lpdA (QJ852_07910), lpdA (QJ852_26825); pyruvate dehydrogenase E2 component (dihydrolipoyllysine-residue acetyltransferase): QJ852_01405, QJ852_02305, sucB (QJ852_12435).
Pyruvate + Succinate semialdehyde <=> 2,4-Dihydroxyhept-2-enedioate. Succinate semialdehyde + Pyruvate <=> 2,4-Dihydroxyhept-2-enedioate (R01647, EC 4.1.2.52). Catalysed by 4-hydroxy-2-oxoheptanedioate aldolase: QJ852_19350, QJ852_19355, QJ852_19410.
Succinate semialdehyde <=> Succinate. Succinate semialdehyde + NAD+ + H2O <=> Succinate + NADH + H+ (R00713, EC 1.2.1.16). Catalysed by succinate-semialdehyde dehydrogenase / glutarate-semialdehyde dehydrogenase: QJ852_01390, QJ852_07430, QJ852_15630, QJ852_20635, QJ852_21740, QJ852_25570, QJ852_26130.
Succinate semialdehyde <=> Succinate. Succinate semialdehyde + NADP+ + H2O <=> Succinate + NADPH + H+ (R00714, EC 1.2.1.16, 1.2.1.79). Catalysed by succinate-semialdehyde dehydrogenase / glutarate-semialdehyde dehydrogenase: QJ852_01390, QJ852_07430, QJ852_15630, QJ852_20635, QJ852_21740, QJ852_25570, QJ852_26130.
(S)-3-Hydroxybutanoyl-CoA <=> Acetoacetyl-CoA. (S)-3-Hydroxybutanoyl-CoA + NADP+ <=> Acetoacetyl-CoA + NADPH + H+ (R01976, EC 1.1.1.157). Catalysed by 3-hydroxybutyryl-CoA dehydrogenase: QJ852_03015, QJ852_16920.
4-Methylcatechol <=> 3-Methyl-cis,cis-hexadienedioate. 4-Methylcatechol + Oxygen <=> 3-Methyl-cis,cis-hexadienedioate (R05299, EC 1.13.11.1). Catalysed by catechol 1,2-dioxygenase: catA.
Oxaloacetate <=> Phosphoenolpyruvate. GTP + Oxaloacetate <=> GDP + Phosphoenolpyruvate + CO2 (R00431, EC 4.1.1.32). Catalysed by phosphoenolpyruvate carboxykinase (GTP): QJ852_24615.
Oxaloacetate <=> Phosphoenolpyruvate. ITP + Oxaloacetate <=> IDP + Phosphoenolpyruvate + CO2 (R00726, EC 4.1.1.32). Catalysed by phosphoenolpyruvate carboxykinase (GTP): QJ852_24615.
Adipate semialdehyde <=> Adipate. Adipate semialdehyde + NADP+ + H2O <=> Adipate + NADPH + H+ (R05099, EC 1.2.1.4). Catalysed by NADP-dependent aldehyde dehydrogenase: QJ852_18020.
L-Glutamate <=> L-Glutamine. 2 L-Glutamate + NADP+ <=> L-Glutamine + 2-Oxoglutarate + NADPH + H+ (R00114, EC 1.4.1.13). Catalysed by glutamate synthase (NADPH) large chain: gltB; glutamate synthase (NADPH) small chain: QJ852_15815.
L-Glutamate <=> 2-Oxoglutarate. L-Glutamate + NAD+ + H2O <=> 2-Oxoglutarate + Ammonia + NADH + H+ (R00243, EC 1.4.1.2, 1.4.1.3). Catalysed by glutamate dehydrogenase (NAD(P)+): QJ852_15625, QJ852_21650, QJ852_21895; glutamate dehydrogenase: QJ852_18565.
2-Oxoglutarate <=> Succinyl-CoA. 2-Oxoglutarate + CoA + NAD+ <=> Succinyl-CoA + CO2 + NADH + H+ (R08549, EC 1.2.1.105). Catalysed by dihydrolipoyl dehydrogenase: lpdA; multifunctional 2-oxoglutarate metabolism enzyme: QJ852_17245.
4-Aminobutanoate <=> Succinate semialdehyde. 4-Aminobutanoate + 2-Oxoglutarate <=> Succinate semialdehyde + L-Glutamate (R01648, EC 2.6.1.19). Catalysed by 4-aminobutyrate aminotransferase: QJ852_03145; 4-aminobutyrate aminotransferase / (S)-3-amino-2-methylpropionate transaminase / 5-aminovalerate transaminase: gabT.
L-Glutamate <=> L-Glutamyl-tRNA(Glu). tRNA(Glu) + L-Glutamate + ATP <=> L-Glutamyl-tRNA(Glu) + Diphosphate + AMP (R05578, EC 6.1.1.17). Catalysed by glutamyl-tRNA synthetase: gltX (QJ852_09380).
L-Glutamyl-tRNA(Glu) <=> (S)-4-Amino-5-oxopentanoate. L-Glutamyl-tRNA(Glu) + NADPH + H+ <=> (S)-4-Amino-5-oxopentanoate + tRNA(Glu) + NADP+ (R04109, EC 1.2.1.70). Catalysed by glutamyl-tRNA reductase: QJ852_23840.
(S)-4-Amino-5-oxopentanoate <=> 5-Aminolevulinate. 5-Aminolevulinate <=> (S)-4-Amino-5-oxopentanoate (R02272, EC 5.4.3.8). Catalysed by glutamate-1-semialdehyde 2,1-aminomutase: QJ852_11195, QJ852_16795, hemL (QJ852_23790).
5-Aminolevulinate <=> Porphobilinogen. 2 5-Aminolevulinate <=> Porphobilinogen + 2 H2O (R00036, EC 4.2.1.24). Catalysed by porphobilinogen synthase: hemB (QJ852_23815).
Porphobilinogen <=> Hydroxymethylbilane. 4 Porphobilinogen + H2O <=> Hydroxymethylbilane + 4 Ammonia (R00084, EC 2.5.1.61). Catalysed by hydroxymethylbilane synthase: hemC (QJ852_23835).
Hydroxymethylbilane <=> Uroporphyrinogen III. Hydroxymethylbilane <=> Uroporphyrinogen III + H2O (R03165, EC 4.2.1.75). Catalysed by uroporphyrinogen-III synthase: QJ852_01475; uroporphyrinogen III methyltransferase / synthase: QJ852_23830.
Uroporphyrinogen III <=> Precorrin 2. 2 S-Adenosyl-L-methionine + Uroporphyrinogen III <=> 2 S-Adenosyl-L-homocysteine + Precorrin 2 (R03194, EC 2.1.1.107). Catalysed by uroporphyrin-III C-methyltransferase / precorrin-2 dehydrogenase / sirohydrochlorin ferrochelatase: cobA (QJ852_13720); uroporphyrinogen III methyltransferase / synthase: QJ852_23830.
Precorrin 2 <=> Sirohydrochlorin. Precorrin 2 + NAD+ <=> Sirohydrochlorin + NADH + H+ (R03947, EC 1.3.1.76). Catalysed by uroporphyrin-III C-methyltransferase / precorrin-2 dehydrogenase / sirohydrochlorin ferrochelatase: cobA.
3-Phospho-D-glycerate <=> 3-Phosphonooxypyruvate. 3-Phospho-D-glycerate + NAD+ <=> 3-Phosphonooxypyruvate + NADH + H+ (R01513, EC 1.1.1.95). Catalysed by D-3-phosphoglycerate dehydrogenase / 2-oxoglutarate reductase: serA (QJ852_09135), serA (QJ852_15645), QJ852_16765.
D-Fructose 6-phosphate <=> D-Fructose 1,6-bisphosphate. Diphosphate + D-Fructose 6-phosphate <=> Orthophosphate + D-Fructose 1,6-bisphosphate (R00764, EC 2.7.1.90). Catalysed by ATP-dependent phosphofructokinase / diphosphate-dependent phosphofructokinase: QJ852_16190.
D-Ribose 5-phosphate <=> 5-Phospho-alpha-D-ribose 1-diphosphate. ATP + D-Ribose 5-phosphate <=> AMP + 5-Phospho-alpha-D-ribose 1-diphosphate (R01049, EC 2.7.6.1). Catalysed by ribose-phosphate pyrophosphokinase: QJ852_21420.
L-Serine <=> O-Acetyl-L-serine. L-Serine + Acetyl-CoA <=> O-Acetyl-L-serine + CoA (R00586, EC 2.3.1.30). Catalysed by serine O-acetyltransferase: QJ852_04485.
L-Serine <=> 5,10-Methylenetetrahydromethanopterin. L-Serine + 5,6,7,8-Tetrahydromethanopterin <=> 5,10-Methylenetetrahydromethanopterin + Glycine + H2O (R09099, EC 2.1.2.1). Catalysed by glycine hydroxymethyltransferase: glyA, QJ852_12780.
2-Phospho-D-glycerate <=> 3-Phospho-D-glycerate (R01518, EC 5.4.2.11). Catalysed by 2,3-bisphosphoglycerate-dependent phosphoglycerate mutase: QJ852_21625.
alpha-D-Glucose 6-phosphate <=> beta-D-Fructose 6-phosphate (R02740, EC 5.3.1.9). Catalysed by glucose-6-phosphate isomerase: pgi.
Homogentisate <=> 4-Maleylacetoacetate. Homogentisate + Oxygen <=> 4-Maleylacetoacetate (R02519, EC 1.13.11.5). Catalysed by homogentisate 1,2-dioxygenase: QJ852_08175.
2,5-Dihydroxybenzoate <=> Maleylpyruvate. 2,5-Dihydroxybenzoate + Oxygen <=> Maleylpyruvate (R02656, EC 1.13.11.4). Catalysed by gentisate 1,2-dioxygenase: QJ852_10260.
Maleylpyruvate <=> 3-Fumarylpyruvate (R03868, EC 5.2.1.4). Catalysed by maleylpyruvate isomerase: QJ852_10250, QJ852_13310.
3-Fumarylpyruvate <=> Fumarate + Pyruvate. 3-Fumarylpyruvate + H2O <=> Fumarate + Pyruvate (R01085, EC 3.7.1.5). Catalysed by acylpyruvate hydrolase: QJ852_10255, QJ852_12290.
3,4-Dihydroxybenzoate <=> 3-Carboxy-cis,cis-muconate. 3,4-Dihydroxybenzoate + Oxygen <=> 3-Carboxy-cis,cis-muconate (R01631, EC 1.13.11.3). Catalysed by protocatechuate 3,4-dioxygenase, alpha subunit: pcaG (QJ852_17645); protocatechuate 3,4-dioxygenase, beta subunit: pcaH (QJ852_17650).
4-Hydroxybenzoate <=> 3,4-Dihydroxybenzoate. 4-Hydroxybenzoate + Oxygen + NADPH + H+ <=> 3,4-Dihydroxybenzoate + NADP+ + H2O (R01298, EC 1.14.13.2). Catalysed by p-hydroxybenzoate 3-monooxygenase: QJ852_17625.
2,3-Dihydroxybenzoate <=> 3-Carboxy-2-hydroxymuconate semialdehyde. 2,3-Dihydroxybenzoate + Oxygen <=> 3-Carboxy-2-hydroxymuconate semialdehyde (R01507, EC 1.13.11.14). Catalysed by 2,3-dihydroxy-p-cumate/2,3-dihydroxybenzoate 3,4-dioxygenase: QJ852_02490.
S-(Hydroxymethyl)glutathione <=> S-Formylglutathione. S-(Hydroxymethyl)glutathione + NAD+ <=> S-Formylglutathione + NADH + H+ (R06983, EC 1.1.1.284). Catalysed by S-(hydroxymethyl)glutathione dehydrogenase / alcohol dehydrogenase: QJ852_04945, QJ852_23545.
2,6-Dihydroxypyridine <=> 2,3,6-Trihydroxypyridine. 2,6-Dihydroxypyridine + Oxygen + NADH + H+ <=> 2,3,6-Trihydroxypyridine + NAD+ + H2O (R04130, EC 1.14.13.10). Catalysed by 2,6-dihydroxypyridine 3-monooxygenase: QJ852_19400.
D-Gluconic acid <=> 6-Phospho-D-gluconate. ATP + D-Gluconic acid <=> ADP + 6-Phospho-D-gluconate (R01737, EC 2.7.1.12). Catalysed by gluconokinase: QJ852_05815.
L-Aspartate 4-semialdehyde <=> (2S,4S)-4-Hydroxy-2,3,4,5-tetrahydrodipicolinate. L-Aspartate 4-semialdehyde + Pyruvate <=> (2S,4S)-4-Hydroxy-2,3,4,5-tetrahydrodipicolinate + H2O (R10147, EC 4.3.3.7). Catalysed by 4-hydroxy-tetrahydrodipicolinate synthase: dapA (QJ852_12480), QJ852_26445.
3-Hydroxypimeloyl-CoA <=> 3-Oxopimeloyl-CoA. 3-Hydroxypimeloyl-CoA + NAD+ <=> 3-Oxopimeloyl-CoA + NADH + H+ (R05305, EC 1.1.1.35). Catalysed by 3-hydroxyacyl-CoA dehydrogenase / enoyl-CoA hydratase / 3-hydroxybutyryl-CoA epimerase: QJ852_00805.
3-Oxopimeloyl-CoA <=> Glutaryl-CoA. 3-Oxopimeloyl-CoA + CoA <=> Glutaryl-CoA + Acetyl-CoA (R05586, EC 2.3.1.16). Catalysed by acetyl-CoA acyltransferase: QJ852_00540, QJ852_00670, QJ852_05010, QJ852_13120, QJ852_14450.
Xanthine <=> Urate. Xanthine + NAD+ + H2O <=> Urate + NADH + H+ (R02103, EC 1.17.1.4). Catalysed by xanthine dehydrogenase small subunit: QJ852_06590; xanthine dehydrogenase large subunit: xdhB (QJ852_06595).
(S)-Allantoin <=> Allantoate. (S)-Allantoin + H2O <=> Allantoate (R02425, EC 3.5.2.5). Catalysed by allantoinase: QJ852_00230.
Ammonia <=> L-Glutamine. ATP + L-Glutamate + Ammonia <=> ADP + Orthophosphate + L-Glutamine (R00253, EC 6.3.1.2). Catalysed by glutamine synthetase: QJ852_11920, glnA (QJ852_12400), QJ852_17975, QJ852_26465, QJ852_26470.
Acrylic acid <=> Acrylamide. Acrylic acid + Ammonia <=> Acrylamide + H2O (R05551, EC 3.5.1.4). Catalysed by amidase: QJ852_03200, QJ852_07260, QJ852_09270, QJ852_22370, QJ852_23165.
3'-Phosphoadenylyl sulfate <=> Adenylyl sulfate. 3'-Phosphoadenylyl sulfate + H2O <=> Adenylyl sulfate + Orthophosphate (R00508, EC 3.1.3.7). Catalysed by 3'(2'), 5'-bisphosphate nucleotidase: QJ852_21370.
O-Succinyl-L-homoserine + Hydrogen sulfide <=> L-Homocysteine + Succinate (R01288, EC 2.5.1.48). Catalysed by cystathionine gamma-synthase: QJ852_06780, QJ852_09465.
Hydrogen sulfide <=> Polysulfide. n Hydrogen sulfide + n Quinone <=> Polysulfide + n Hydroquinone (R10152, EC 1.8.5.4). Catalysed by sulfide:quinone oxidoreductase: QJ852_18125.
